One subsystem of Path2Models BMID000000141838, a genome-scale metabolic model of Geodermatophilus obscurus (strain ATCC 25078 / DSM 43160 / JCM 3152 / G-20): 6 reactions and 23 genes.
The model assigns no subsystems; reactions are grouped by the KEGG pathway of their KEGG reaction, so a group may be only a fragment of its pathway. Arrows are two-way because the pipeline did not curate directions.

1. UDP-N-acetylmuramoyl-L-alanine:D-glutamate ligase(ADP-forming), EC 6.3.2.9
   H(+) + ADP + phosphate + UDP-N-acetylmuramoyl-L-alanyl-D-glutamate(4-) <=> UDP-N-acetylmuramoyl-L-alaninate(3-) + ATP + D-glutamate  (intracellular)
   Genes: Gobs_4629 or MetaCyc_GI00_4685_MONOMER
   KEGG R02783

2. glutamate racemase, EC 5.1.1.3
   L-glutamate <=> D-glutamate  (intracellular)
   KEGG R00260

3. UDP-N-acetylmuramate:L-alanine ligase (ADP-forming), EC 6.3.2.8
   H(+) + UDP-N-acetylmuramoyl-L-alaninate(3-) + ADP + phosphate <=> ATP + L-alanine zwitterion + UDP-N-acetyl-alpha-D-muramate  (intracellular)
   Genes: Gobs_3262 or MetaCyc_GI00_3300_MONOMER
   KEGG R03193

4. L-Glutamine amidohydrolase, EC 1.4.1.13, 1.4.7.1, 3.5.1.2, 3.5.1.38, 4.3.3.6, 6.3.5.4, 6.3.5.5
   H2O + L-glutamine zwitterion <=> NH4(+) + L-glutamate  (intracellular)
   Genes: Gobs_3373 or Gobs_3398 or MetaCyc_GI00_154_MONOMER or MetaCyc_GI00_1497_MONOMER or MetaCyc_GI00_2180_MONOMER or MetaCyc_GI00_2355_MONOMER or MetaCyc_GI00_2451_MONOMER or MetaCyc_GI00_3165_MONOMER or MetaCyc_GI00_4419_MONOMER or MetaCyc_GI00_3166_MONOMER or MetaCyc_GI00_3251_MONOMER or MetaCyc_GI00_3386_MONOMER
   KEGG R00256

5. L-glutamate:NAD+ oxidoreductase (deaminating), EC 1.4.1.2, 1.4.1.3, 1.4.1.4
   H2O + NAD(+) + L-glutamate <=> H(+) + NADH(2-) + NH4(+) + 2-oxoglutarate  (intracellular)
   Genes: Gobs_2605 or Gobs_4441 or Gobs_3212 or Gobs_3213 or MetaCyc_GI00_1752_MONOMER or MetaCyc_GI00_2633_MONOMER or MetaCyc_GI00_5051_MONOMER
   KEGG R00243

6. L-Glutamate:NADP+ oxidoreductase (deaminating), EC 1.4.1.13, 1.4.1.2, 1.4.1.3, 1.4.1.4
   H2O + NADP(+) + L-glutamate <=> H(+) + NH4(+) + 2-oxoglutarate + NADPH  (intracellular)
   Genes: Gobs_4441 or Gobs_2605 or Gobs_3212 or Gobs_3213
   KEGG R00248

Genes: Gobs_2605, Gobs_4441, Gobs_3212, Gobs_3213, MetaCyc_GI00_1752_MONOMER, MetaCyc_GI00_2633_MONOMER, MetaCyc_GI00_5051_MONOMER, Gobs_3262, MetaCyc_GI00_3300_MONOMER, Gobs_4629, MetaCyc_GI00_4685_MONOMER, Gobs_3373, Gobs_3398, MetaCyc_GI00_154_MONOMER, MetaCyc_GI00_1497_MONOMER, MetaCyc_GI00_2180_MONOMER, MetaCyc_GI00_2355_MONOMER, MetaCyc_GI00_2451_MONOMER, MetaCyc_GI00_3165_MONOMER, MetaCyc_GI00_4419_MONOMER, MetaCyc_GI00_3166_MONOMER, MetaCyc_GI00_3251_MONOMER, MetaCyc_GI00_3386_MONOMER

Subsystem: D-Glutamine and D-glutamate metabolism